Glycine, serine and threonine metabolism - Tateyamaria sp. SN6-1
KEGG pathway taty00260
Organism: Tateyamaria sp. SN6-1 (Prokaryotes > Bacteria > Alphaproteobacteria > Tateyamaria)
The steps and any description are KEGG's general ones. This genome's genes are matched to them by orthology.
Only part of this genome's gene assignments is listed here.
Class: Metabolism > Amino acid metabolism

Reactions:
L-Aspartate => 4-Phospho-L-aspartate. ATP + L-Aspartate <=> ADP + 4-Phospho-L-aspartate (R00480, EC 2.7.2.4). Catalysed by aspartate kinase: ACERHN_03055.
O-Phospho-L-homoserine => L-Threonine. O-Phospho-L-homoserine + H2O <=> L-Threonine + Orthophosphate (R01466, EC 4.2.3.1). Catalysed by threonine synthase: thrC (ACERHN_03170).
Glycine <=> L-Serine. 5,10-Methylenetetrahydrofolate + Glycine + H2O <=> Tetrahydrofolate + L-Serine (R00945, EC 2.1.2.1). Catalysed by glycine hydroxymethyltransferase: glyA (ACERHN_05720).
O-Phospho-L-serine => L-Serine. O-Phospho-L-serine + H2O <=> L-Serine + Orthophosphate (R00582, EC 3.1.3.3). Catalysed by phosphoserine phosphatase: serB (ACERHN_10055).
Choline => Betaine aldehyde. Choline + Acceptor <=> Betaine aldehyde + Reduced acceptor (R01025, EC 1.1.99.1). Catalysed by choline dehydrogenase: betA (ACERHN_02765).
Dihydrolipoylprotein => Lipoylprotein. Dihydrolipoylprotein + NAD+ <=> Lipoylprotein + NADH + H+ (R03815, EC 1.8.1.4). Catalysed by dihydrolipoyl dehydrogenase: lpdA (ACERHN_04725), lpdA (ACERHN_17305).
L-Threonine <=> Glycine. L-Threonine <=> Glycine + Acetaldehyde (R00751, EC 4.1.2.48). Catalysed by threonine aldolase: ltaE (ACERHN_07190).
Glycine => 5-Aminolevulinate. Succinyl-CoA + Glycine <=> 5-Aminolevulinate + CoA + CO2 (R00830, EC 2.3.1.37). Catalysed by 5-aminolevulinate synthase: hemA (ACERHN_10755), hemA (ACERHN_17705).
Glycine <=> L-Allothreonine. L-Allothreonine <=> Glycine + Acetaldehyde (R06171, EC 4.1.2.48). Catalysed by threonine aldolase: ltaE.
L-Serine => L-Tryptophan. L-Serine + Indoleglycerol phosphate <=> L-Tryptophan + D-Glyceraldehyde 3-phosphate + H2O (R02722, EC 4.2.1.20). Catalysed by tryptophan synthase alpha chain: trpA (ACERHN_03810).
2-Phospho-D-glycerate <=> 3-Phospho-D-glycerate (R01518, EC 5.4.2.12). Catalysed by 2,3-bisphosphoglycerate-independent phosphoglycerate mutase: gpmI (ACERHN_10630).
